One subsystem of AGORA2 Acinetobacter baumannii WC 348, a genome-scale metabolic model of Acinetobacter baumannii WC 348, version 2.01: 3 reactions and 1 gene.

1. Myo-Inositol 1-Phosphatase, EC 3.1.3.25
   H2O + 1D-myo-inositol 1-phosphate(2-) → myo-inositol + phosphate  (cytosol)
   Genes: ACINWC348_RS10670

2. Myo-Inositol 3-Phosphatase, EC 3.1.3.25
   H2O + 1D-myo-inositol 3-phosphate(2-) → myo-inositol + phosphate  (cytosol)
   Genes: ACINWC348_RS10670

3. Myo-Inositol 4-Phosphatase, EC 3.1.3.25
   H2O + 1D-myo-inositol 4-phosphate(2-) → myo-inositol + phosphate  (cytosol)
   Genes: ACINWC348_RS10670

Subsystem: Inositol phosphate metabolism